Glycine, serine and threonine metabolism in Lactobacillus acidophilus ATCC 4796
Subsystem of Lactobacillus acidophilus ATCC 4796 (Tjmoutinho/Lactobacillus), a genome-scale metabolic model of Lactobacillus acidophilus ATCC 4796. It holds 16 reactions and 19 genes.
The model file names no subsystems; reactions are grouped by the subsystem or pathway that their identifiers have in BiGG, VMH, KEGG or MetaCyc, so a group may be only a fragment of its pathway.

reaction | equation | compartment | EC | gene rule | PMID
ATP:L-aspartate 4-phosphotransferase | ATP + L-Aspartate ⇌ ADP + 4-Phospho-L-aspartate | cytosol | 2.7.2.4 | 525306_._3_._peg_._523 or 525306_._3_._peg_._913 | -
L-Aspartate-4-semialdehyde:NADP+ oxidoreductase (phosphorylating) | NADPH + H+ + 4-Phospho-L-aspartate → NADP + Phosphate + L-Aspartate4-semialdehyde | cytosol | 1.2.1.11 | (525306_._3_._peg_._530 or 525306_._3_._peg_._531) or (525306_._3_._peg_._530 or 525306_._3_._peg_._531) | -
L-Homoserine:NAD+ oxidoreductase | NAD + L-Homoserine ⇌ NADH + H+ + L-Aspartate4-semialdehyde | cytosol | 1.1.1.3 | 525306_._3_._peg_._911 or 525306_._3_._peg_._911 | -
L-Homoserine:NADP+ oxidoreductase | NADP + L-Homoserine ⇌ NADPH + H+ + L-Aspartate4-semialdehyde | cytosol | 1.1.1.3 | 525306_._3_._peg_._911 or 525306_._3_._peg_._911 | -
ATP:(R)-glycerate 3-phosphotransferase | ATP + Glycerate ⇌ ADP + H+ + 3-Phosphoglycerate | cytosol | 2.7.1.31 | 525306_._3_._peg_._399 or 525306_._3_._peg_._676 | -
D-Glycerate:NADP+ 2-oxidoreductase | NADP + Glycerate ⇌ NADPH + H+ + Hydroxypyruvate | cytosol | 1.1.1.79, 1.1.1.81 | 525306_._3_._peg_._612 or 525306_._3_._peg_._612 | -
D-Glycerate:NAD+ 2-oxidoreductase | NAD + Glycerate ⇌ NADH + H+ + Hydroxypyruvate | cytosol | 1.1.1.26, 1.1.1.29, 1.1.1.81 | 525306_._3_._peg_._612 or 525306_._3_._peg_._612 or 525306_._3_._peg_._612 | -
ATP:L-homoserine O-phosphotransferase | ATP + L-Homoserine ⇌ ADP + H+ + O-Phospho-L-homoserine | cytosol | 2.7.1.39 | 525306_._3_._peg_._910 | -
O-phospho-L-homoserine phosphate-lyase (adding water;L-threonine-forming) | H2O + O-Phospho-L-homoserine → Phosphate + L-Threonine | cytosol | 4.2.3.1, 4.2.99.2 | 525306_._3_._peg_._912 | -
rxn12191 | NADP + Choline ⇌ NADPH + H+ + Betaine aldehyde | cytosol | 1.1.1.-, 1.1.1.1 | 525306_._3_._peg_._151 or 525306_._3_._peg_._817 | -
choline dehydrogenase | NAD + Choline ⇌ NADH + H+ + Betaine aldehyde | cytosol | 1.1.1.1 | 525306_._3_._peg_._151 or 525306_._3_._peg_._817 | -
L-cystathionine cysteine-lyase (deaminating; 2-oxobutanoate-forming) | H2O + Cystathionine → NH3 + L-Cysteine + 2-Oxobutyrate | cytosol | 4.4.1.1 | 525306_._3_._peg_._791 or 525306_._3_._peg_._792 | -
L-serine hydro-lyase (adding hydrogen sulfide, L-cysteine-forming) | L-Serine + H+ + H2S ⇌ H2O + L-Cysteine | cytosol | 4.2.1.22 | 525306_._3_._peg_._789 | -
L-serine ammonia-lyase | L-Serine → NH3 + Pyruvate | cytosol | 4.2.1.13, 4.3.1.17, 4.3.1.19 | 525306_._3_._peg_._1088 and 525306_._3_._peg_._1089 | -
5,10-Methylenetetrahydrofolate:glycine hydroxymethyltransferase | H2O + Glycine + 5-10-Methylenetetrahydrofolate ⇌ L-Serine + Tetrahydrofolate | cytosol | 2.1.2.1 | 525306_._3_._peg_._1348 | -
S-aminomethyldihydrolipoylprotein:(6S)-tetrahydrofolate aminomethyltransferase (ammonia-forming) | Tetrahydrofolate + S-Aminomethyldihydrolipoylprotein → NH3 + 5-10-Methylenetetrahydrofolate + Dihydrolipolprotein | cytosol | 2.1.2.10 | 525306_._3_._peg_._80 | -